A KEGG organism pathway
Organism: Novosphingobium sp. EMRT-2 (Prokaryotes > Bacteria > Alphaproteobacteria > Novosphingobium)
The steps and any description are KEGG's general ones. This genome's genes are matched to them by orthology.

Reaction sequence 1:
1) Pyruvate + Thiamin diphosphate => 2-(alpha-Hydroxyethyl)thiamine diphosphate. Pyruvate + Thiamin diphosphate <=> 2-(alpha-Hydroxyethyl)thiamine diphosphate + CO2 (R00014, EC 1.2.4.1). Catalysed by pyruvate dehydrogenase E1 component subunit alpha: pdhA (FA702_02285); pyruvate dehydrogenase E1 component subunit beta: FA702_02280.
2) 2-(alpha-Hydroxyethyl)thiamine diphosphate + Enzyme N6-(lipoyl)lysine <=> [Dihydrolipoyllysine-residue acetyltransferase] S-acetyldihydrolipoyllysine + Thiamin diphosphate (R03270, EC 1.2.4.1). Catalysed by pyruvate dehydrogenase E1 component subunit alpha: pdhA; pyruvate dehydrogenase E1 component subunit beta: FA702_02280.
3) [Dihydrolipoyllysine-residue acetyltransferase] S-acetyldihydrolipoyllysine => Acetyl-CoA + Enzyme N6-(dihydrolipoyl)lysine. Acetyl-CoA + Enzyme N6-(dihydrolipoyl)lysine <=> CoA + [Dihydrolipoyllysine-residue acetyltransferase] S-acetyldihydrolipoyllysine (R02569, EC 2.3.1.12). Catalysed by pyruvate dehydrogenase E2 component (dihydrolipoyllysine-residue acetyltransferase): FA702_02045.
* Alternative to steps 1-3: Pyruvate => Acetyl-CoA. Pyruvate + CoA + NAD+ <=> Acetyl-CoA + CO2 + NADH + H+ (R00209, EC 1.2.1.104). Catalysed by pyruvate dehydrogenase E1 component subunit alpha: pdhA; pyruvate dehydrogenase E1 component subunit beta: FA702_02280; dihydrolipoyl dehydrogenase: lpdA (FA702_02060), lpdA (FA702_15185); pyruvate dehydrogenase E2 component (dihydrolipoyllysine-residue acetyltransferase): FA702_02045.
4) Enzyme N6-(dihydrolipoyl)lysine <=> Enzyme N6-(lipoyl)lysine. Enzyme N6-(dihydrolipoyl)lysine + NAD+ <=> Enzyme N6-(lipoyl)lysine + NADH + H+ (R07618, EC 1.8.1.4). Catalysed by dihydrolipoyl dehydrogenase: lpdA.

Reaction sequence 2:
1) Octanoyl-[acp] => [Lipoyl-carrier protein E2]-N6-octanoyl-L-lysine. Octanoyl-[acp] + Lipoyl-carrier protein E2 <=> [Lipoyl-carrier protein E2]-N6-octanoyl-L-lysine + Acyl-carrier protein (R12427, EC 2.3.1.181). Catalysed by lipoyl(octanoyl) transferase: lipB (FA702_11485).
2) [Lipoyl-carrier protein E2]-N6-octanoyl-L-lysine => Enzyme N6-(dihydrolipoyl)lysine. [Lipoyl-carrier protein E2]-N6-octanoyl-L-lysine + [Fe-S] cluster scaffold protein carrying a [4Fe-4S]2+ cluster + 2 S-Adenosyl-L-methionine + 2 Reduced [2Fe-2S] ferredoxin + 8 H+ <=> Enzyme N6-(dihydrolipoyl)lysine + [Fe-S] cluster scaffold protein + 2 Hydrogen sulfide + 4 Fe2+ + 2 L-Methionine + 2 5'-Deoxyadenosine + 2 Oxidized [2Fe-2S] ferredoxin (R12423, EC 2.8.1.8). Catalysed by lipoyl synthase: lipA (FA702_02185).
3) From the substrate of step 1: Octanoyl-[acp] => [Glycine cleavage system H]-N6-octanoyl-L-lysine. Octanoyl-[acp] + Glycine cleavage system H <=> [Glycine cleavage system H]-N6-octanoyl-L-lysine + Acyl-carrier protein (R12428, EC 2.3.1.181). Catalysed by lipoyl(octanoyl) transferase: lipB.
4) [Glycine cleavage system H]-N6-octanoyl-L-lysine => Dihydrolipoylprotein. [Glycine cleavage system H]-N6-octanoyl-L-lysine + [Fe-S] cluster scaffold protein carrying a [4Fe-4S]2+ cluster + 2 S-Adenosyl-L-methionine + 2 Reduced [2Fe-2S] ferredoxin + 8 H+ <=> Dihydrolipoylprotein + [Fe-S] cluster scaffold protein + 2 Hydrogen sulfide + 4 Fe2+ + 2 L-Methionine + 2 5'-Deoxyadenosine + 2 Oxidized [2Fe-2S] ferredoxin (R12424, EC 2.8.1.8). Catalysed by lipoyl synthase: lipA.

Reaction sequence 3:
1) Glycine + Lipoylprotein <=> [Protein]-S8-aminomethyldihydrolipoyllysine + CO2 (R03425, EC 1.4.4.2). Catalysed by glycine cleavage system P protein (glycine dehydrogenase) subunit 1: FA702_02540; glycine cleavage system P protein (glycine dehydrogenase) subunit 2: FA702_02535.
2) [Protein]-S8-aminomethyldihydrolipoyllysine + Tetrahydrofolate <=> Dihydrolipoylprotein + 5,10-Methylenetetrahydrofolate + Ammonia (R04125, EC 2.1.2.10). Catalysed by glycine cleavage system T protein (aminomethyltransferase): gcvT (FA702_02550).
3) Dihydrolipoylprotein <=> Lipoylprotein. Dihydrolipoylprotein + NAD+ <=> Lipoylprotein + NADH + H+ (R03815, EC 1.8.1.4). Catalysed by dihydrolipoyl dehydrogenase: lpdA.
4) From the substrate of step 2: Glycine + Tetrahydrofolate => Ammonia + 5,10-Methylenetetrahydrofolate. Glycine + Tetrahydrofolate + NAD+ <=> 5,10-Methylenetetrahydrofolate + Ammonia + CO2 + NADH + H+ (R01221, EC 1.4.1.27). Catalysed by glycine cleavage system P protein (glycine dehydrogenase) subunit 1: FA702_02540; glycine cleavage system P protein (glycine dehydrogenase) subunit 2: FA702_02535; dihydrolipoyl dehydrogenase: lpdA; glycine cleavage system T protein (aminomethyltransferase): gcvT; glycine cleavage system H protein: gcvH (FA702_02545).

Further reactions:
* Links Enzyme N6-(dihydrolipoyl)lysine + 2-Methylpropanoyl-CoA and [Dihydrolipoyllysine-residue (2-methylpropanoyl)transferase] S-(2-methylpropanoyl)dihydrolipoyllysine. 2-Methylpropanoyl-CoA + Enzyme N6-(dihydrolipoyl)lysine <=> CoA + [Dihydrolipoyllysine-residue (2-methylpropanoyl)transferase] S-(2-methylpropanoyl)dihydrolipoyllysine (R02662, EC 2.3.1.168). Catalysed by 2-oxoisovalerate dehydrogenase E2 component (dihydrolipoyl transacylase): FA702_01875.
* Links Enzyme N6-(dihydrolipoyl)lysine + (S)-2-Methylbutanoyl-CoA and [Dihydrolipoyllysine-residue (2-methylpropanoyl)transferase] S-(2-methylbutanoyl)dihydrolipoyllysine. (S)-2-Methylbutanoyl-CoA + Enzyme N6-(dihydrolipoyl)lysine <=> CoA + [Dihydrolipoyllysine-residue (2-methylpropanoyl)transferase] S-(2-methylbutanoyl)dihydrolipoyllysine (R03174, EC 2.3.1.168). Catalysed by 2-oxoisovalerate dehydrogenase E2 component (dihydrolipoyl transacylase): FA702_01875.
* Links Enzyme N6-(dihydrolipoyl)lysine + 3-Methylbutanoyl-CoA and [Dihydrolipoyllysine-residue (2-methylpropanoyl)transferase] S-(3-methylbutanoyl)dihydrolipoyllysine. 3-Methylbutanoyl-CoA + Enzyme N6-(dihydrolipoyl)lysine <=> CoA + [Dihydrolipoyllysine-residue (2-methylpropanoyl)transferase] S-(3-methylbutanoyl)dihydrolipoyllysine (R04097, EC 2.3.1.168). Catalysed by 2-oxoisovalerate dehydrogenase E2 component (dihydrolipoyl transacylase): FA702_01875.
* 2-Oxoglutarate + Thiamin diphosphate => 3-Carboxy-1-hydroxypropyl-ThPP. 2-Oxoglutarate + Thiamin diphosphate <=> 3-Carboxy-1-hydroxypropyl-ThPP + CO2 (R00621, EC 1.2.4.2). Catalysed by 2-oxoglutarate dehydrogenase E1 component: FA702_15195.
* 3-Carboxy-1-hydroxypropyl-ThPP + Enzyme N6-(lipoyl)lysine <=> [Dihydrolipoyllysine-residue succinyltransferase] S-succinyldihydrolipoyllysine + Thiamin diphosphate (R03316, EC 1.2.4.2). Catalysed by 2-oxoglutarate dehydrogenase E1 component: FA702_15195.
* Links Thiamin diphosphate + 3-Methyl-2-oxobutanoic acid and 2-Methyl-1-hydroxypropyl-ThPP. 3-Methyl-2-oxobutanoic acid + Thiamin diphosphate <=> 2-Methyl-1-hydroxypropyl-ThPP + CO2 (R07599, EC 1.2.4.4). Catalysed by 2-oxoisovalerate dehydrogenase E1 component subunit alpha: FA702_01885; 2-oxoisovalerate dehydrogenase E1 component subunit beta: FA702_01880; 2-oxoisovalerate dehydrogenase E1 component: FA702_17600.
* Links 2-Methyl-1-hydroxypropyl-ThPP + Enzyme N6-(lipoyl)lysine and Thiamin diphosphate + [Dihydrolipoyllysine-residue (2-methylpropanoyl)transferase] S-(2-methylpropanoyl)dihydrolipoyllysine. 2-Methyl-1-hydroxypropyl-ThPP + Enzyme N6-(lipoyl)lysine <=> [Dihydrolipoyllysine-residue (2-methylpropanoyl)transferase] S-(2-methylpropanoyl)dihydrolipoyllysine + Thiamin diphosphate (R07600, EC 1.2.4.4). Catalysed by 2-oxoisovalerate dehydrogenase E1 component subunit alpha: FA702_01885; 2-oxoisovalerate dehydrogenase E1 component subunit beta: FA702_01880; 2-oxoisovalerate dehydrogenase E1 component: FA702_17600.
* Links Thiamin diphosphate + 4-Methyl-2-oxopentanoate and 3-Methyl-1-hydroxybutyl-ThPP. 4-Methyl-2-oxopentanoate + Thiamin diphosphate <=> 3-Methyl-1-hydroxybutyl-ThPP + CO2 (R07601, EC 1.2.4.4). Catalysed by 2-oxoisovalerate dehydrogenase E1 component subunit alpha: FA702_01885; 2-oxoisovalerate dehydrogenase E1 component subunit beta: FA702_01880; 2-oxoisovalerate dehydrogenase E1 component: FA702_17600.
* Links 3-Methyl-1-hydroxybutyl-ThPP + Enzyme N6-(lipoyl)lysine and Thiamin diphosphate + [Dihydrolipoyllysine-residue (2-methylpropanoyl)transferase] S-(3-methylbutanoyl)dihydrolipoyllysine. 3-Methyl-1-hydroxybutyl-ThPP + Enzyme N6-(lipoyl)lysine <=> [Dihydrolipoyllysine-residue (2-methylpropanoyl)transferase] S-(3-methylbutanoyl)dihydrolipoyllysine + Thiamin diphosphate (R07602, EC 1.2.4.4). Catalysed by 2-oxoisovalerate dehydrogenase E1 component subunit alpha: FA702_01885; 2-oxoisovalerate dehydrogenase E1 component subunit beta: FA702_01880; 2-oxoisovalerate dehydrogenase E1 component: FA702_17600.
* Links Thiamin diphosphate + (S)-3-Methyl-2-oxopentanoic acid and 2-Methyl-1-hydroxybutyl-ThPP. (S)-3-Methyl-2-oxopentanoic acid + Thiamin diphosphate <=> 2-Methyl-1-hydroxybutyl-ThPP + CO2 (R07603, EC 1.2.4.4). Catalysed by 2-oxoisovalerate dehydrogenase E1 component subunit alpha: FA702_01885; 2-oxoisovalerate dehydrogenase E1 component subunit beta: FA702_01880; 2-oxoisovalerate dehydrogenase E1 component: FA702_17600.
* Links 2-Methyl-1-hydroxybutyl-ThPP + Enzyme N6-(lipoyl)lysine and Thiamin diphosphate + [Dihydrolipoyllysine-residue (2-methylpropanoyl)transferase] S-(2-methylbutanoyl)dihydrolipoyllysine. 2-Methyl-1-hydroxybutyl-ThPP + Enzyme N6-(lipoyl)lysine <=> [Dihydrolipoyllysine-residue (2-methylpropanoyl)transferase] S-(2-methylbutanoyl)dihydrolipoyllysine + Thiamin diphosphate (R07604, EC 1.2.4.4). Catalysed by 2-oxoisovalerate dehydrogenase E1 component subunit alpha: FA702_01885; 2-oxoisovalerate dehydrogenase E1 component subunit beta: FA702_01880; 2-oxoisovalerate dehydrogenase E1 component: FA702_17600.
* [Dihydrolipoyllysine-residue succinyltransferase] S-glutaryldihydrolipoyllysine => Enzyme N6-(dihydrolipoyl)lysine + Glutaryl-CoA. Glutaryl-CoA + Enzyme N6-(dihydrolipoyl)lysine <=> CoA + [Dihydrolipoyllysine-residue succinyltransferase] S-glutaryldihydrolipoyllysine (R02571, EC 2.3.1.61). Catalysed by 2-oxoglutarate dehydrogenase E2 component (dihydrolipoamide succinyltransferase): odhB (FA702_15190).
* [Dihydrolipoyllysine-residue succinyltransferase] S-succinyldihydrolipoyllysine => Succinyl-CoA + Enzyme N6-(dihydrolipoyl)lysine. Succinyl-CoA + Enzyme N6-(dihydrolipoyl)lysine <=> CoA + [Dihydrolipoyllysine-residue succinyltransferase] S-succinyldihydrolipoyllysine (R02570, EC 2.3.1.61). Catalysed by 2-oxoglutarate dehydrogenase E2 component (dihydrolipoamide succinyltransferase): odhB.

The pathway described above: Lipoic acid metabolism - Novosphingobium sp. EMRT-2
KEGG pathway nor00785
Class: Metabolism > Metabolism of cofactors and vitamins

Modules complete in this genome:
* Glycine cleavage system (M00621)
* Pyruvate oxidation, pyruvate => acetyl-CoA (M00307)
* Lipoic acid biosynthesis, plants and bacteria, octanoyl-ACP => dihydrolipoyl-E2/H (M00881)
